One subsystem of KBase model GCF_000024545.1, a genome-scale metabolic model of Stackebrandtia nassauensis DSM 44728: 14 reactions and 10 genes.
The model file names no subsystems; reactions are grouped by the subsystem or pathway that their identifiers have in BiGG, VMH, KEGG or MetaCyc, so a group may be only a fragment of its pathway.

reaction | equation | compartment | EC | gene rule | PMID
L-Tyrosine:2-oxoglutarate aminotransferase | 2-Oxoglutarate + L-Tyrosine ⇌ L-Glutamate + p-hydroxyphenylpyruvate | cytosol | 2.6.1.1, 2.6.1.5, 2.6.1.57 | SNAS_RS13305 or (SNAS_RS19705 and SNAS_RS12370 and SNAS_RS01450) | -
4-Hydroxyphenylpyruvate:oxygen oxidoreductase (hydroxylating,decarboxylating) | O2 + p-hydroxyphenylpyruvate ⇌ CO2 + Homogentisate | cytosol | 1.13.11.27 | SNAS_RS01440 and SNAS_RS25195 | -
Chorismate hydroxymutase | Chorismate ⇌ Isochorismate | cytosol | 5.4.4.2, 5.4.99.6 | SNAS_RS22290 | -
(1R,6R)-6-hydroxy-2-succinylcyclohexa-2,4-diene-1-carboxylate hydrolyase (2-succinylbenzoate-forming) | SHCHC → H2O + Succinylbenzoate | cytosol | 4.2.1.113 | SNAS_RS30510 | -
O-Succinylbenzoate:CoA ligase (AMP-forming) | ATP + CoA + Succinylbenzoate → PPi + AMP + H+ + Succinylbenzoyl-CoA | cytosol | 6.2.1.26 | SNAS_RS17280 | -
O-Succinylbenzoyl-CoA 1,4-dihydroxy-2-naphthoate-lyase | Succinylbenzoyl-CoA → CoA + 1-4-Dihydroxy-2-naphthoate | cytosol | 4.1.3.36 | - | -
rxn04673 | 1-4-Dihydroxy-2-naphthoate + Phytyl diphosphate → CO2 + PPi + 2 H+ + Demethylphylloquinone | cytosol | 2.5.1.- | SNAS_RS00740 | -
rxn03397_c0 | S-Adenosyl-L-methionine + 2-Octaprenyl-6-methoxy-1,4-benzoquinone → S-Adenosyl-homocysteine + H+ + 2-Octaprenyl-3-methyl-6-methoxy-1,4-benzoquinone | cytosol | 2.1.1.201 | - | -
2-Octaprenyl-3-methyl-6-methoxy-1,4-benzoquinone ,NADPH2:oxygen oxidoreductase | NADPH + O2 + H+ + 2-Octaprenyl-3-methyl-6-methoxy-1,4-benzoquinone → H2O + NADP + 2-Octaprenyl-3-methyl-5-hydroxy-6-methoxy-1,4-benzoquinone | cytosol | 1.14.13.- | - | -
3-demethylubiquinone-9 3-o-methyltransferase | S-Adenosyl-L-methionine + 2-Octaprenyl-3-methyl-5-hydroxy-6-methoxy-1,4-benzoquinone → S-Adenosyl-homocysteine + H+ + Ubiquinone-8 | cytosol | 2.1.1.64 | - | -
S-adenosyl-L-methionine:3-(all-trans-octaprenyl)benzene-1,2-diol 2-O-methyltransferase | S-Adenosyl-L-methionine + 2-Octaprenyl-6-hydroxyphenol → S-Adenosyl-homocysteine + H+ + 2-Octaprenyl-6-methoxyphenol | cytosol | 2.1.1.222 | - | -
chorismate pyruvate-lyase (4-hydroxybenzoate-forming) | Chorismate → Pyruvate + 4-Hydroxybenzoate | cytosol | 4.1.3.40 | - | -
all-trans-octaprenyl-diphosphate:4-hydroxybenzoate 3-octaprenyltransferase | 4-Hydroxybenzoate + Farnesylfarnesylgeraniol → PPi + H+ + 3-Octaprenyl-4-hydroxybenzoate | cytosol | 2.5.1.-, 2.5.1.39 | - | -
3-octaprenyl-4-hydroxybenzoate carboxy-lyase | H+ + 3-Octaprenyl-4-hydroxybenzoate → CO2 + 2-Octaprenylphenol | cytosol | 4.1.1.- | - | -

Subsystem: Ubiquinone and other terpenoid-quinone biosynthesis